De Novo Triacylglycerol Biosynthesis TG(14:0/20:3(5Z,8Z,11Z)/22:5(4Z,7Z,10Z,13Z,16Z)) (SMP0064241, PW065251)

Organism: Mus musculus
Category: Metabolite Pathway / Metabolic
Propagated by homology from SMP0016538

Reactions
1. NADH + Dihydroxyacetone phosphate + Hydrogen Ion => NAD + Glycerol 3-phosphate; catalysed by Glycerol-3-phosphate dehydrogenase [NAD(+)], cytoplasmic (Gpd1)
2. Tetradecanoyl-CoA + Glycerol 3-phosphate => Coenzyme A + LPA(14:0/0:0); catalysed by Glycerol-3-phosphate acyltransferase 1, mitochondrial (Gpam)
3. Transport: LPA(14:0/0:0) [Mitochondrial Outer Membrane] => LPA(14:0/0:0) [Endoplasmic Reticulum Membrane]
4. LPA(14:0/0:0) + Meadoyl-CoA => Coenzyme A + PA(14:0/20:3(5Z,8Z,11Z)); catalysed by 1-acyl-sn-glycerol-3-phosphate acyltransferase beta (Agpat2)
5. Water + PA(14:0/20:3(5Z,8Z,11Z)) => DG(14:0/20:3(5Z,8Z,11Z)/0:0) + Phosphate; catalysed by Phosphatidate phosphatase LPIN1 (Lpin1)
6. Osbondoyl-CoA + DG(14:0/20:3(5Z,8Z,11Z)/0:0) => Coenzyme A + TG(14:0/20:3(5Z,8Z,11Z)/22:5(4Z,7Z,10Z,13Z,16Z)); catalysed by Diacylglycerol O-acyltransferase 1 (Dgat1)

Linked pathways
Glycolysis via Dihydroxyacetone phosphate

Proteins
Diacylglycerol O-acyltransferase 1 (Dgat1, Q9Z2A7); Glycerol-3-phosphate acyltransferase 1, mitochondrial (Gpam, Q61586); Phosphatidate phosphatase LPIN1 (Lpin1, Q91ZP3); 1-acyl-sn-glycerol-3-phosphate acyltransferase beta (Agpat2, Q8K3K7); Glycerol-3-phosphate dehydrogenase [NAD(+)], cytoplasmic (Gpd1, P13707)

Metabolites
Coenzyme A; DG(14:0/20:3(5Z,8Z,11Z)/0:0); Dihydroxyacetone phosphate; Glycerol 3-phosphate; Hydrogen Ion; LPA(14:0/0:0); Meadoyl-CoA; NAD; NADH; Osbondoyl-CoA; PA(14:0/20:3(5Z,8Z,11Z)); Phosphate; TG(14:0/20:3(5Z,8Z,11Z)/22:5(4Z,7Z,10Z,13Z,16Z)); Tetradecanoyl-CoA; Water

Description
A triglyceride (TG, triacylglycerol, TAG, or triacylglyceride) is an ester derived from glycerol and three fatty acids. Triglycerides are the main constituents of body fat in humans and other animals, as well as vegetable fat. They are also present in the blood to enable the bidirectional transference of adipose fat and blood glucose from the liver, and are a major component of human skin oils (Wikipedia). De novo biosynthesis of triglycerides is also known as the phosphatidic acid pathway, and it is mainly associated with the liver and adipose tissue. All membrane-localized enzymes are coloured dark green in the image. First, dihydroxyacetone phosphate (or glycerone phosphate) from glycolysis is used by the cytosolic enzyme glycerol-3-phosphate dehydrogenase [NAD(+)] to synthesize sn-glycerol 3-phosphate. Second, the mitochondrial outer membrane enzyme glycerol-3-phosphate acyltransferase esterifies an acyl-group to the sn-1 position of sn-glycerol 3-phosphate to form 1-acyl-sn-glycerol 3-phosphate (lysophosphatidic acid or LPA). The next three steps are localized to the endoplasmic reticulum membrane. The enzyme 1-acyl-sn-glycerol-3-phosphate acyltransferase converts LPA into phosphatidic acid (1,2-diacyl-sn-glycerol 3-phosphate) by esterifying an acyl-group to the sn-2 position of the glycerol backbone. Next, magnesium-dependent phosphatidate phosphatase catalyzes the conversion of phosphatidic acid into diacylglycerol. Last, the enzyme diacylglycerol O-acyltransferase synthesizes triacylglycerol from diacylglycerol and a fatty acyl-CoA.

References
PMID 8944226, PMID 3027100, PMID 3755721, PMID 3015943, PMID 11792863, PMID 11138012, PMID 16141072